Pathway: Riboflavin metabolism - Francisella tularensis subsp. holarctica LVS
KEGG pathway ftl00740
Organism: Francisella tularensis subsp. holarctica LVS (Prokaryotes > Bacteria > other Gammaproteobacteria > Francisella)
Derived from the reference map by orthology, which does not show that the pathway is active here.
Class: Metabolism > Metabolism of cofactors and vitamins

Riboflavin biosynthesis, plants and bacteria, GTP => riboflavin/FMN/FAD (module M00125, partly present)
Step 1: GTP => 2,5-Diamino-6-(5-phospho-D-ribosylamino)pyrimidin-4(3H)-one. GTP + 4 H2O <=> Formate + 2,5-Diamino-6-(5-phospho-D-ribosylamino)pyrimidin-4(3H)-one + 2 Orthophosphate (R00425, EC 3.5.4.25). Catalysed by 3,4-dihydroxy 2-butanone 4-phosphate synthase / GTP cyclohydrolase II: FTL_0076.
Step 2: 2,5-Diamino-6-(5-phospho-D-ribosylamino)pyrimidin-4(3H)-one => 5-Amino-6-(5'-phosphoribosylamino)uracil. 2,5-Diamino-6-(5-phospho-D-ribosylamino)pyrimidin-4(3H)-one + H2O <=> 5-Amino-6-(5'-phosphoribosylamino)uracil + Ammonia (R03459, EC 3.5.4.26). Catalysed by diaminohydroxyphosphoribosylaminopyrimidine deaminase / 5-amino-6-(5-phosphoribosylamino)uracil reductase: FTL_0078.
Step 3: 5-Amino-6-(5'-phosphoribosylamino)uracil => 5-Amino-6-(5'-phospho-D-ribitylamino)uracil. 5-Amino-6-(5'-phospho-D-ribitylamino)uracil + NADP+ <=> 5-Amino-6-(5'-phosphoribosylamino)uracil + NADPH + H+ (R03458, EC 1.1.1.193). Catalysed by diaminohydroxyphosphoribosylaminopyrimidine deaminase / 5-amino-6-(5-phosphoribosylamino)uracil reductase: FTL_0078.
Step 4: 5-Amino-6-(5'-phospho-D-ribitylamino)uracil => 5-Amino-6-(1-D-ribitylamino)uracil. Reaction R07280. No gene is listed for this step.
Step 5: New starting compound: D-Ribulose 5-phosphate => L-3,4-Dihydroxybutan-2-one 4-phosphate. D-Ribulose 5-phosphate <=> L-3,4-Dihydroxybutan-2-one 4-phosphate + Formate (R07281, EC 4.1.99.12). Catalysed by 3,4-dihydroxy 2-butanone 4-phosphate synthase / GTP cyclohydrolase II: FTL_0076.
Step 6: 5-Amino-6-(1-D-ribitylamino)uracil + L-3,4-Dihydroxybutan-2-one 4-phosphate => 6,7-Dimethyl-8-(D-ribityl)lumazine. 5-Amino-6-(1-D-ribitylamino)uracil + L-3,4-Dihydroxybutan-2-one 4-phosphate <=> 6,7-Dimethyl-8-(D-ribityl)lumazine + 2 H2O + Orthophosphate (R04457, EC 2.5.1.78). Catalysed by 6,7-dimethyl-8-ribityllumazine synthase: FTL_0075.
Step 7: 6,7-Dimethyl-8-(D-ribityl)lumazine => Riboflavin. 2 6,7-Dimethyl-8-(D-ribityl)lumazine <=> Riboflavin + 5-Amino-6-(1-D-ribitylamino)uracil (R00066, EC 2.5.1.9). Catalysed by riboflavin synthase: FTL_0077.
Step 8: Riboflavin => FMN. ATP + Riboflavin <=> ADP + FMN (R00549, EC 2.7.1.26). Catalysed by riboflavin kinase / FMN adenylyltransferase: FTL_0437.
Step 9: FMN => FAD. ATP + FMN <=> Diphosphate + FAD (R00161, EC 2.7.7.2). Catalysed by riboflavin kinase / FMN adenylyltransferase: FTL_0437.

Compounds on the reference map, across all species
FAD; GTP; FMN; D-Ribulose 5-phosphate; Dimethylallyl diphosphate; Riboflavin; Ribitol; Reduced riboflavin; 5-Amino-6-(5'-phosphoribosylamino)uracil; 2,5-Diamino-6-(5-phospho-D-ribosylamino)pyrimidin-4(3H)-one; FADH2; Prenol; Lumichrome; Reduced FMN; Dimethylbenzimidazole; 6,7-Dimethyl-8-(D-ribityl)lumazine; 5-Amino-6-(5'-phospho-D-ribitylamino)uracil; 5-Amino-6-(1-D-ribitylamino)uracil; 7-Hydroxy-6-methyl-8-ribityllumazine; L-3,4-Dihydroxybutan-2-one 4-phosphate; 2-Amino-5-formylamino-6-(5-phospho-D-ribosylamino)pyrimidin-4(3H)-one; 2,5-Diamino-6-(5-phospho-D-ribitylamino)pyrimidin-4(3H)-one; Dimethylallyl phosphate; Prenylated FMNH2

Related pathways
- Pentose phosphate pathway; Pentose and glucuronate interconversions; Purine metabolism; Porphyrin metabolism; Terpenoid backbone biosynthesis
